# Biosynthesis of various antibiotics - Burkholderia pseudomallei MSHR146
KEGG pathway bpsu00998
Organism: Burkholderia pseudomallei MSHR146 (Prokaryotes > Bacteria > Betaproteobacteria > Burkholderia)
Projected from a reference pathway through KEGG orthologs, so not all of it need apply to this organism.
Class: Metabolism > Biosynthesis of other secondary metabolites

## Reactions
  Anthraniloyl-CoA => 2-Methylquinolin-4-ol. Anthraniloyl-CoA + 2 Malonyl-CoA <=> 2-Methylquinolin-4-ol + 3 CO2 + 3 CoA (R12049, EC 2.3.1.-). Catalysed by acyl carrier protein: acpP (BBN_995).
  Phosphoenolpyruvate <=> 3-Phosphonopyruvate (R00661, EC 5.4.2.9). Catalysed by phosphoenolpyruvate phosphomutase: aepX (BBN_4009), aepX (BBN_3909).
  3-Phosphonopyruvate => Phosphonoacetaldehyde. 3-Phosphonopyruvate <=> Phosphonoacetaldehyde + CO2 (R04053, EC 4.1.1.82). Catalysed by phosphonopyruvate decarboxylase: aepY (BBN_3908), aepY (BBN_4008).
